Terpenoid backbone biosynthesis in an organism or community that the file does not name
Subsystem of bin40.mdl (vicru93/Community-scale-metabolic-modelling-in-AD), a genome-scale metabolic model of an organism or community that the file does not name. It holds 11 reactions and 10 genes.
The model file names no subsystems; reactions are grouped by the subsystem or pathway that their identifiers have in BiGG, VMH, KEGG or MetaCyc, so a group may be only a fragment of its pathway.

1. 1-Deoxy-D-xylulose-5-phosphate isomeroreductase (rxn03958_c0), EC 1.1.1.267
   NADP + 2-C-methyl-D-erythritol4-phosphate <-> NADPH + H+ + 1-deoxy-D-xylulose5-phosphate  (cytosol)
   Genes: bin40.fa_assembly.RAST.CDS.1000_mRNA and bin40.fa_assembly.RAST.CDS.1000

2. ATP:4-(Cytidine 5'-diphospho)-2-C-methyl-D-erythritol 2-phosphotransferase (rxn03908_c0), EC 2.7.1.148
   ATP + 4--cytidine5-diphospho-2-C-methyl-D-erythritol -> ADP + H+ + 2-phospho-4--cytidine5-diphospho-2-C-methyl-D-erythritol  (cytosol)
   Genes: bin40.fa_assembly.RAST.CDS.205_mRNA and bin40.fa_assembly.RAST.CDS.205

3. 2-Phospho-4-(cytidine 5'-diphospho)-2-C-methyl-D-erythritol CMP-lyase (cyclizing) (rxn03910_c0), EC 4.6.1.12
   2-phospho-4--cytidine5-diphospho-2-C-methyl-D-erythritol <-> CMP + 2-C-methyl-D-erythritol2-4-cyclodiphosphate  (cytosol)
   Genes: bin40.fa_assembly.RAST.CDS.1434 and bin40.fa_assembly.RAST.CDS.1434_mRNA

4. (R)-Mevalonate:NADP+ oxidoreductase (CoA acylating) (rxn01501_c0), EC 1.1.1.34
   HMG-CoA + 2 NADPH + 2 H+ -> Mevalonic acid + 2 NADP + CoA  (cytosol)

5. ATP:(R)-mevalonate 5-phosphotransferase (rxn01607_c0), EC 2.7.1.36
   ATP + Mevalonic acid -> 5-phosphomevalonate + ADP + H+  (cytosol)

6. ATP:(R)-5-phosphomevalonate phosphotransferase (rxn02322_c0), EC 2.7.4.2
   ATP + H+ + 5-phosphomevalonate -> ADP + 5-diphosphomevalonate  (cytosol)

7. ATP:(R)-5-diphosphomevalonate carboxy-lyase (adding ATP; isopentenyl-diphosphate-forming) (rxn00829_c0), EC 4.1.1.33
   5-diphosphomevalonate + ATP -> ADP + Phosphate + CO2 + Isopentenyldiphosphate  (cytosol)

8. Geranyl-diphosphate:isopentenyl-diphosphate geranyltrans-transferase (rxn01466_c0), EC 2.5.1.10
   Isopentenyldiphosphate + Geranyldiphosphate -> PPi + H+ + Farnesyldiphosphate  (cytosol)
   Genes: bin40.fa_assembly.RAST.CDS.767_mRNA and bin40.fa_assembly.RAST.CDS.767

9. (2E,6E)-farnesyl-diphosphate:isopentenyl-diphosphate farnesyltranstransferase (adding 4 isopentenyl units) (rxn16108_c0), EC 2.5.1.30
   4 Isopentenyldiphosphate + Farnesyldiphosphate -> 4 PPi + 4 H+ + all-trans-Heptaprenyl diphosphate  (cytosol)
   Genes: bin40.fa_assembly.RAST.CDS.95 and bin40.fa_assembly.RAST.CDS.95_mRNA

10. Isopentenyl-diphosphate delta3-delta2-isomerase (rxn00830_c0), EC 5.3.3.2
   Isopentenyldiphosphate -> DMAPP  (cytosol)

11. Dimethylallyl-diphosphate:isopentenyl-diphosphate (rxn01213_c0), EC 2.5.1.1
   Isopentenyldiphosphate + DMAPP -> PPi + H+ + Geranyldiphosphate  (cytosol)

Genes: bin40.fa_assembly.RAST.CDS.1000_mRNA, bin40.fa_assembly.RAST.CDS.1000, bin40.fa_assembly.RAST.CDS.1434, bin40.fa_assembly.RAST.CDS.1434_mRNA, bin40.fa_assembly.RAST.CDS.205_mRNA, bin40.fa_assembly.RAST.CDS.205, bin40.fa_assembly.RAST.CDS.767_mRNA, bin40.fa_assembly.RAST.CDS.767, bin40.fa_assembly.RAST.CDS.95, bin40.fa_assembly.RAST.CDS.95_mRNA